Cardiolipin Biosynthesis CL(13:0/a-13:0/18:2(9Z,11Z)/i-20:0) (PW272314)

Organism: Mus musculus
Category: Metabolic
Propagated by homology from PW197823

Summary
Cardiolipin (CL) is an important component of the inner mitochondrial membrane where it constitutes about 20% of the total lipid composition. It is essential for the optimal function of numerous enzymes that are involved in mitochondrial energy metabolism (Wikipedia). Cardiolipin biosynthesis occurs mainly in the mitochondria, but there also exists an alternative synthesis route for CDP-diacylglycerol that takes place in the endoplasmic reticulum. This second route may supplement this pathway. All membrane-localized enzymes are coloured dark green in the image. First, dihydroxyacetone phosphate (or glycerone phosphate) from glycolysis is used by the cytosolic enzyme glycerol-3-phosphate dehydrogenase [NAD(+)] to synthesize sn-glycerol 3-phosphate. Second, the mitochondrial outer membrane enzyme glycerol-3-phosphate acyltransferase esterifies an acyl-group to the sn-1 position of sn-glycerol 3-phosphate to form 1-acyl-sn-glycerol 3-phosphate (lysophosphatidic acid or LPA). Third, the enzyme 1-acyl-sn-glycerol-3-phosphate acyltransferase converts LPA into phosphatidic acid (PA or 1,2-diacyl-sn-glycerol 3-phosphate) by esterifying an acyl-group to the sn-2 position of the glycerol backbone. PA is then transferred to the inner mitochondrial membrane to continue cardiolipin synthesis. Fourth, magnesium-dependent phosphatidate cytidylyltransferase catalyzes the conversion of PA into CDP-diacylglycerol. Fifth, CDP-diacylglycerol--glycerol-3-phosphate 3-phosphatidyltransferase synthesizes phosphatidylglycerophosphate (PGP). Sixth, phosphatidylglycerophosphatase and protein-tyrosine phosphatase dephosphorylates PGP to form phosphatidylglycerol (PG). Last, cardiolipin synthase catalyzes the synthesis of cardiolipin by transferring a phosphatidyl group from a second CDP-diacylglycerol to PG. It requires a divalent metal cation cofactor.

Reactions among these elements
1. Dihydroxyacetone phosphate + NADH => Glycerol 3-phosphate + NAD; catalyst: Glycerol-3-phosphate dehydrogenase [NAD(+)], cytoplasmic (Gpd1)

Proteins
Glycerol-3-phosphate dehydrogenase [NAD(+)], cytoplasmic (Gpd1, P13707); Glycerol-3-phosphate dehydrogenase [NAD(+)], cytoplasmic (Gpd1, Q5DTS5); 1-Acyl-sn-glycerol-3-phosphate acyltransferase epsilon (Agpat5, Q9D1E8); 1-acyl-sn-glycerol-3-phosphate acyltransferase epsilon (Agpat5, Q8CGN6); Phosphatidate cytidylyltransferase 2 (Cds2, Q99L43); Phosphatidate cytidylyltransferase 2 (Cds2, Q6NSU1); CDP-diacylglycerol--glycerol-3-phosphate 3-phosphatidyltransferase, mitochondrial (Pgs1, Q8BHF7); CDP-diacylglycerol--glycerol-3-phosphate 3-phosphatidyltransferase, mitochondrial (Pgs1, Q8R4R7); Phosphatidylglycerophosphatase and protein-tyrosine phosphatase 1 (Ptpmt1, Q66GT5); Phosphatidylglycerophosphatase and protein-tyrosine phosphatase 1 (Ptpmt1, Q9D622); Glycerol-3-phosphate acyltransferase; Cardiolipin synthase

Genes in the diagram
Gpam, Crls1

Metabolites
Anteisotridecanoyl-CoA; CDP-DG(18:2(9Z,11Z)/i-20:0); Coenzyme A; Cytidine monophosphate; Cytidine triphosphate; Dihydroxyacetone phosphate; Glycerol 3-phosphate; Hydrogen Ion; NAD; NADH; PG(16:0/16:0); Phosphate; Pyrophosphate; Tridecanoyl-CoA; Water